Mada106 (Talon-Jost/SynCom): nicotine degradation IV
Organism: an organism or community that the file does not name
23 reactions and 2 genes.

- UDPglucuronate + Estrone <=> UDP + Estrone glucuronide in the cytosol. UDPglucuronate beta-D-glucuronosyltransferase(acceptor-unspecific) (EC 2.4.1.17), encoded by gnl_DSMZ_unitig_0_quiver_consensus_2146818_2147885.
- 2 H+ + 2 UDPglucuronate + Bilirubin => 2 UDP + Bilirubin-bisglucuronoside in the cytosol. UDPglucuronate beta-D-glucuronosyltransferase(acceptor-unspecific) (EC 2.4.1.17), encoded by gnl_DSMZ_unitig_0_quiver_consensus_2146818_2147885.
- UDPglucuronate + Androsterone <=> UDP + Androsterone glucuronide in the cytosol. UDPglucuronate beta-D-glucuronosyltransferase(acceptor-unspecific) (EC 2.4.1.17), encoded by gnl_DSMZ_unitig_0_quiver_consensus_2146818_2147885.
- UDPglucuronate + Testosterone <=> UDP + Testosterone glucuronide in the cytosol. 17beta-hydroxysteroid UDP-glucuronosyltransferase (EC 2.4.1.17), encoded by gnl_DSMZ_unitig_0_quiver_consensus_2146818_2147885.
- H+ + UDPglucuronate + Tretin M => UDP + Retinoyl glucuronide in the cytosol. rxn02078 (EC 2.4.1.17), encoded by gnl_DSMZ_unitig_0_quiver_consensus_2146818_2147885.
- UDPglucuronate + Estradiol <=> UDP + Estradiol-17beta 3-glucuronide in the cytosol. UDPglucuronate beta-D-glucuronosyltransferase(acceptor-unspecific) (EC 2.4.1.17), encoded by gnl_DSMZ_unitig_0_quiver_consensus_2146818_2147885.
- H+ + O2 + NADPH + N,N-Dimethylaniline <=> H2O + NADP + N,N-Dimethylaniline N-oxide in the cytosol. N,N-dimethylaniline,NADPH:oxygen oxidoreductase(N-oxide-forming) (EC 1.14.13.8, 1.13.12.11), encoded by gnl_DSMZ_unitig_0_quiver_consensus_2828277_2826514.
- UDPglucuronate + Etiocholan-3alpha-ol-17-one <=> UDP + Etiocholan-3alpha-ol-17-one 3-glucuronide in the cytosol. UDPglucuronate beta-D-glucuronosyltransferase(acceptor-unspecific) (EC 2.4.1.17), encoded by gnl_DSMZ_unitig_0_quiver_consensus_2146818_2147885.
- UDPglucuronate + 2-Methoxyestrone <=> UDP + 2-Methoxyestrone 3-glucuronide in the cytosol. UDPglucuronate beta-D-glucuronosyltransferase(acceptor-unspecific) (EC 2.4.1.17), encoded by gnl_DSMZ_unitig_0_quiver_consensus_2146818_2147885.
- UDPglucuronate + 2-Methoxyestradiol-17beta <=> UDP + 2-Methoxy-estradiol-17beta 3-glucuronide in the cytosol. UDPglucuronate beta-D-glucuronosyltransferase(acceptor-unspecific) (EC 2.4.1.17), encoded by gnl_DSMZ_unitig_0_quiver_consensus_2146818_2147885.
- UDPglucuronate + Estriol <=> UDP + 16-Glucuronide-estriol in the cytosol. UDPglucuronate beta-D-glucuronosyltransferase(acceptor-unspecific) (EC 2.4.1.17), encoded by gnl_DSMZ_unitig_0_quiver_consensus_2146818_2147885.
- O2 + NADH + (CH3)3N => H2O + NAD + (CH3)3NO in the cytosol. N,N,N-trimethylamine,NADPH:oxygen oxidoreductase (N-oxide-forming) (EC 1.14.13.8, 1.13.12.11), encoded by gnl_DSMZ_unitig_0_quiver_consensus_2828277_2826514.
- UDPglucuronate + Trichloroethanol <=> UDP + Urochloralic acid in the cytosol. UDP-glucuronate beta-D-glucuronosyltransferase (EC 2.4.1.17), encoded by gnl_DSMZ_unitig_0_quiver_consensus_2146818_2147885.
- UDPglucuronate + SN-38 <=> UDP + SN-38G in the cytosol. rxn11787 (EC 2.4.1.17), encoded by gnl_DSMZ_unitig_0_quiver_consensus_2146818_2147885.
- UDPglucuronate + Codeine <=> UDP + Codeine-6-glucuronide in the cytosol. rxn11789 (EC 2.4.1.17), encoded by gnl_DSMZ_unitig_0_quiver_consensus_2146818_2147885.
- UDPglucuronate + Morphine <=> UDP + Morphine-3-glucuronide in the cytosol. rxn11790 (EC 2.4.1.17), encoded by gnl_DSMZ_unitig_0_quiver_consensus_2146818_2147885.
- UDPglucuronate + Morphine <=> UDP + Morphine-6-glucuronide in the cytosol. rxn11791 (EC 2.4.1.17), encoded by gnl_DSMZ_unitig_0_quiver_consensus_2146818_2147885.
- O2 + NADPH + Tamoxifen <=> H2O + NADP + Tamoxifen N-oxide in the cytosol. tamoxifen,NADPH:oxygen oxidoreductase (N-oxide-forming) (EC 1.14.13.8, 1.13.12.11), encoded by gnl_DSMZ_unitig_0_quiver_consensus_2828277_2826514.
- UDPglucuronate + ROH <=> UDP + Glucuronide in the cytosol. UDPglucuronate beta-D-glucuronosyltransferase (acceptor-unspecific) (EC 2.4.1.17), encoded by gnl_DSMZ_unitig_0_quiver_consensus_2146818_2147885.
- H2O + UDPglucuronate => UDP + Glucuronate in the cytosol. UDP-glucuronate glucuronohydrolase (EC 2.4.1.17), encoded by gnl_DSMZ_unitig_0_quiver_consensus_2146818_2147885.
- H2O + UDPglucuronate => UDP + beta-D-Glucuronic acid in the cytosol. UDP-glucuronate glucuronohydrolase (EC 2.4.1.17), encoded by gnl_DSMZ_unitig_0_quiver_consensus_2146818_2147885.
- UDPglucuronate + 4-(Methylnitrosamino)-1-(3-pyridyl)-1-butanol <=> UDP + 4-(Methylnitrosamino)-1-(3-pyridyl)-1-butanol glucuronide in the cytosol. R09426 (EC 2.4.1.17), encoded by gnl_DSMZ_unitig_0_quiver_consensus_2146818_2147885.
- H+ + UDPglucuronate + 4-(Methylnitrosamino)-1-(3-pyridyl)-1-butanol <=> UDP + NNAL-N-glucuronide in the cytosol. R09427 (EC 2.4.1.17), encoded by gnl_DSMZ_unitig_0_quiver_consensus_2146818_2147885.

Genes: gnl_DSMZ_unitig_0_quiver_consensus_2146818_2147885, gnl_DSMZ_unitig_0_quiver_consensus_2828277_2826514